Path2Models BMID000000140288: D-Arginine and D-ornithine metabolism
Organism: Mesorhizobium sp. (strain BNC1)
3 reactions and 2 genes.
The model assigns no subsystems; reactions are grouped by the KEGG pathway of their KEGG reaction, so a group may be only a fragment of its pathway. Arrows are two-way because the pipeline did not curate directions.

reaction | equation | compartment | EC | gene rule | PMID
MNXR15203_i: D-Arginine:2-oxoglutarate aminotransferase | D-argininium(1+) + a 2-oxocarboxylate ⇌ 5-guanidino-2-oxopentanoate + a D-amino acid | intracellular | 2.6.1.21 | Meso_1614 or Meso_2359 | -
MNXR15056_i: D-Ornithine:2-oxoglutarate aminotransferase | D-ornithinium(1+) + a 2-oxocarboxylate ⇌ 5-amino-2-oxopentanoic acid zwitterion + a D-amino acid | intracellular | 2.6.1.21 | Meso_1614 or Meso_2359 | -
MNXR1771_i: D-Ornithine:oxygen oxidoreductase (deaminating) | NH4(+) + 5-amino-2-oxopentanoic acid zwitterion + hydrogen peroxide ⇌ D-ornithinium(1+) + H2O + dioxygen | intracellular | 1.4.3.3 | Meso_1614 or Meso_2359 | -

Genes: Meso_1614, Meso_2359